Biosynthesis of type II polyketide products in Methanoregula boonei (strain 6A8)
Subsystem of Path2Models BMID000000141248, a genome-scale metabolic model of Methanoregula boonei (strain 6A8). It holds 1 reaction and 1 gene.
The model assigns no subsystems; reactions are grouped by the KEGG pathway of their KEGG reaction, so a group may be only a fragment of its pathway. Arrows are two-way because the pipeline did not curate directions.

1. FMNH2:NAD+ oxidoreductase (MNXR55427_i), EC 1.5.1.-, 1.5.1.29, 1.5.1.39, 1.5.1.41, 1.5.1.42
   2 H(+) + NADH(2-) + flavin mononucleotide <=> FMNH2 + NAD(+)  (intracellular)
   Genes: MetaCyc_GH2T_1568_MONOMER
   KEGG R05705